AGORA2 Bacillus cereus Rock4 18: Phenylalanine metabolism
Organism: Bacillus cereus Rock4 18
18 reactions and 38 genes.

1. 3-deoxy-D-arabino-heptulosonate 7-phosphate synthetase (DDPA), EC 4.1.2.15
   D-Erythrose 4-phosphate + H2O + Phosphoenolpyruvate → 2-Dehydro-3-deoxy-D-arabino-heptonate 7-phosphate + phosphate  (cytosol)
   Genes: unknown gene and (BCERE0024_RS21205 or BCERE0024_RS13475) and unknown gene

2. 3-dehydroquinate synthase (DHQS), EC 4.2.3.4
   2-Dehydro-3-deoxy-D-arabino-heptonate 7-phosphate → 3-Dehydroquinate + phosphate  (cytosol)
   Genes: WP_000427688.1 or BCERE0024_RS07780

3. 3-dehydroquinate dehydratase, irreversible (DHQTi), EC 4.2.1.10
   3-Dehydroquinate → 3-Dehydroshikimate + H2O  (cytosol)
   Genes: BCERE0024_RS19460 or WP_000735144.1

4. 3-Dehydroshikimate hydro-lyase (DHSKDH), EC 4.2.1.118
   3-Dehydroshikimate → Protocatechuate + H2O  (cytosol)
   Genes: WP_000877705.1

5. shikimate dehydrogenase (SHK3Dr), EC 1.1.1.25
   3-Dehydroshikimate + H+ + NADPH ⇌ NADP+ + Shikimate  (cytosol)
   Genes: BCERE0024_RS20070 or WP_000812081.1

6. shikimate kinase (SHKK), EC 2.7.1.71
   ATP + Shikimate → ADP + H+ + Shikimate 5-phosphate  (cytosol)
   Genes: 526988.3.4639_1.peg

7. 3-phosphoshikimate 1-carboxyvinyltransferase (PSCVT), EC 2.5.1.19
   Phosphoenolpyruvate + Shikimate 5-phosphate ⇌ 5-O-(1-Carboxyvinyl)-3-phosphoshikimate + phosphate  (cytosol)
   Genes: 526988.3.3339_6.peg

8. chorismate synthase (CHORS), EC 4.2.3.5
   5-O-(1-Carboxyvinyl)-3-phosphoshikimate → chorismate + phosphate  (cytosol)
   Genes: 526988.3.2025_9.peg or 526988.3.3342_9.peg

9. chorismate mutase (CHORM), EC 5.4.99.5
   chorismate → Prephenate  (cytosol)
   Genes: 526988.3.3343_10.peg or 526988.3.4968_10.peg

10. L-arogenate aminotransferase (LAGAT)
   L-Arogenate + 2-Oxoglutarate ⇌ L-glutamate + Prephenate  (cytosol)
   Genes: WP_000537092.1 or BCERE0024_RS28120

11. Phenylalanine Transaminase (PHETA1), EC 2.6.1.1, 2.6.1.42, 2.6.1.5, 2.6.1.57, 2.6.1.58, 2.6.1.9
   2-Oxoglutarate + L-phenylalanine ⇌ L-glutamate + keto-phenylpyruvate  (cytosol)
   Genes: 526988.3.1995_16_21.peg or 526988.3.1995_16_21.peg or 526988.3.2023_17_20.peg or 526988.3.2023_17_20.peg or 526988.3.2226_21.peg or 526988.3.2889_21.peg or 526988.3.2917_21.peg or 526988.3.3184_21.peg or 526988.3.3247_21.peg or 526988.3.3341_17_20.peg or 526988.3.3341_17_20.peg or 526988.3.3443_21.peg or 526988.3.4144_21.peg or 526988.3.5294_21.peg

12. D-Phenylalanine:2-oxoglutarate aminotransferase (PHEAT)
   2-Oxoglutarate + D-Phenylalanine ⇌ D-Glutamate + keto-phenylpyruvate  (cytosol)
   Genes: WP_002060282.1 or WP_000648377.1

13. Phenylpyruvate:Oxygen Oxidoreductase (Hydroxylating, Decarboxylating) (PPOR), EC 1.13.11.27
   O2 + keto-phenylpyruvate → 2-Hydroxyphenylacetate + CO2  (cytosol)
   Genes: (BCERE0024_RS01080 or WP_000810910.1) or (WP_000810910.1 or BCERE0024_RS01080)

14. L-arogenate:2-oxoglutarate aminotransferase (LARGNAT), EC 2.6.1.57
   L-Arogenate + Oxaloacetate ⇌ L-aspartate + Prephenate  (cytosol)
   Genes: 526988.3.1995_16_21.peg or 526988.3.1995_16_21.peg or 526988.3.2023_17_20.peg or 526988.3.2023_17_20.peg or 526988.3.2226_21.peg or 526988.3.2889_21.peg or 526988.3.2917_21.peg or 526988.3.3184_21.peg or 526988.3.3247_21.peg or 526988.3.3341_17_20.peg or 526988.3.3341_17_20.peg or 526988.3.3443_21.peg or 526988.3.4144_21.peg or 526988.3.5294_21.peg

15. prephenate dehydratase (PPNDH), EC 4.2.1.51
   H+ + Prephenate → CO2 + H2O + keto-phenylpyruvate  (cytosol)
   Genes: 526988.3.4915_13.peg

16. 3,4-dihydroxy-L-phenylalanine:oxygen oxidoreductase (deaminating) (DHLPHEOR)
   2 L-dopa ⇌ 2 3-(4-hydroxyphenyl)pyruvate + 2 Ammonium  (cytosol)
   Genes: WP_000495240.1

17. HMR_6802, EC 2.1.1.-
   N-methyltyraminium + S-Adenosyl-L-methionine → Hordenine + S-Adenosyl-L-homocysteine + H+  (cytosol)
   Genes: BCERE0024_RS04575 or WP_000428843.1

18. L-Phenylalanine ammonia-lyase (PhAL)
   L-phenylalanine ⇌ trans-Cinnamate + Ammonium  (cytosol)
   Genes: WP_000631857.1 or BCERE0024_RS16650